Butanoate metabolism in an organism or community that the file does not name
Subsystem of Vibrionaceae_NWS_MAG_00017_testmultiplegenomes (TheMEMOLab/SalmonMicrobialGenomeAtlas_SMGA), a genome-scale metabolic model of an organism or community that the file does not name. It holds 4 reactions and 5 genes.

reaction | equation | compartment | EC | gene rule | PMID
(S)-3-Hydroxybutanoyl-coa[c] 3-epimerase | (S)-3-hydroxybutanoyl-CoA(4-) ⇌ (R)-3-hydroxybutanoyl-CoA(4-) | cytosol | - | Vibrionaceae_NWS_MAG_00017__testmultiplegenomes.RAST.CDS.2508 or Vibrionaceae_NWS_MAG_00017__testmultiplegenomes.RAST.CDS.2009 | -
acetolactate decarboxylase | (S)-2-Acetolactate + H+ → (R)-Acetoin + CO2 | cytosol | 4.1.1.5 | Vibrionaceae_NWS_MAG_00017__testmultiplegenomes.RAST.CDS.442 | -
acyl-CoA dehydrogenase (butanoyl-CoA) | crotonoyl-CoA(4-) + H+ + NADH ⇌ Butanoyl-CoA + NAD+ | cytosol | 1.3.1.44, 1.3.1.9, 1.3.99.2 | Vibrionaceae_NWS_MAG_00017__testmultiplegenomes.RAST.CDS.3210 | -
Hydroxymethylglutaryl-CoA lyase | Hydroxymethylglutaryl-CoA → Acetoacetate + Acetyl-CoA | cytosol | 4.1.3.4 | Vibrionaceae_NWS_MAG_00017__testmultiplegenomes.RAST.CDS.715 | -

Genes: Vibrionaceae_NWS_MAG_00017__testmultiplegenomes.RAST.CDS.2508, Vibrionaceae_NWS_MAG_00017__testmultiplegenomes.RAST.CDS.2009, Vibrionaceae_NWS_MAG_00017__testmultiplegenomes.RAST.CDS.442, Vibrionaceae_NWS_MAG_00017__testmultiplegenomes.RAST.CDS.3210, Vibrionaceae_NWS_MAG_00017__testmultiplegenomes.RAST.CDS.715